One subsystem of AGORA2 Helicobacter pylori GAM231Ai, a genome-scale metabolic model of Helicobacter pylori GAM231Ai, version 2.01: 25 reactions and 20 genes.
Reactions are grouped by the subsystem they have in other AGORA2 strains.

reaction | equation | compartment | EC | gene rule | PMID
4-amino-4-deoxychorismate synthase | chorismate + L-glutamine -> 4-amino-4-deoxychorismate + L-glutamate | cytoplasm | 2.6.1.85 | 1159033.3.1185_21.peg or 1159033.3.134_22.peg | -
4-aminobenzoate synthase | 4-amino-4-deoxychorismate -> 4-Aminobenzoate + H+ + Pyruvate | cytoplasm | 4.1.3.38 | 1159033.3.134_22.peg | -
dihydropteroate synthase | 2-Amino-4-hydroxy-6-hydroxymethyl-7,8-dihydropteridine + 4-Aminobenzoate -> Dihydropteroate + H2O | cytoplasm | 2.5.1.15 | HMPREF1405_RS05770 or WP_001941887.1 or WP_001942452.1 | -
dihydrofolate synthase | ATP + Dihydropteroate + L-glutamate -> ADP + 7,8-Dihydrofolate + H+ + phosphate | cytoplasm | 6.3.2.12 | 1159033.3.78_11_19.peg | -
dihydrofolate reductase | 7,8-Dihydrofolate + NADP+ <-> Folate + NADPH | cytoplasm | 1.5.1.3 | HMPREF1405_RS05770 | -
Dihydrofolate Reductase | 7,8-Dihydrofolate + H+ + NADPH <-> NADP+ + 5,6,7,8-Tetrahydrofolate | cytoplasm | 1.5.1.3 | 1159033.3.1237_13.peg | -
5-Formyltetrahydrofolate:L-glutamate N-formiminotransferase | 5-formyltetrahydrofolate(2-) + L-glutamate <-> H+ + N-Formyl-L-glutamate + 5,6,7,8-Tetrahydrofolate | cytoplasm | - | WP_001941466.1 or HMPREF1405_RS03230 | -
TetrahydrofolateL-glutamate gamma-ligase (ADP-forming) | ATP + L-glutamate + 5,6,7,8-Tetrahydrofolate -> ADP + H+ + phosphate + Tetrahydrofolyl-[Glu](2) | cytoplasm | 6.3.2.17 | 1159033.3.78_11_19.peg | -
Glutamate formiminotransferase (EC 2.1.2.5) @ Glutamate formyltransferase | 5-Formiminotetrahydrofolate + L-glutamate <-> N-Formimidoyl-L-glutamate + H+ + 5,6,7,8-Tetrahydrofolate | cytoplasm | 2.1.2.5 | HMPREF1405_RS03230 or WP_001941466.1 | -
dihydropteroate synthase | 2-Amino-4-hydroxy-6-hydroxymethyl-7,8-dihydropteridine diphosphate + 4-Aminobenzoate -> Dihydropteroate + Diphosphate | cytoplasm | 2.5.1.15 | 1159033.3.1237_13.peg | -
Folylpolyglutamate Synthetase (10Fthf) | 10-Formyltetrahydrofolate + ATP + 4 L-glutamate -> 10-formyltetrahydrofolate-[Glu](5) + ADP + 3 H2O + H+ + phosphate | cytoplasm | 6.3.2.17 | HMPREF1405_RS02445 and HMPREF1405_RS02445 | -
Meso-diaminopimelate D-dehydrogenase | meso-2,6-Diaminoheptanedioate + H2O + NADP+ <-> H+ + L-2-Amino-6-oxopimelate + NADPH + Ammonium | cytoplasm | 1.4.1.16 | 1159033.3.137.peg | -
Dihydroneopterin triphosphate pyrophosphatase | 7,8-dihydroneopterin 3-triphosphate(4-) + H2O -> Dihydroneopterin monophosphate + H+ + Diphosphate | cytoplasm | 3.6.1.- | - | -
Dihydroneopterin monophosphate dephosphorylase | Dihydroneopterin monophosphate + H2O -> Dihydroneopterin + phosphate | cytoplasm | 3.6.1.- | - | -
dihydroneopterin aldolase | Dihydroneopterin -> 2-Amino-4-hydroxy-6-hydroxymethyl-7,8-dihydropteridine + glycolaldehyde | cytoplasm | 4.1.2.25 | 1159033.3.207_7.peg or 1159033.3.452_7.peg | -
2-amino-4-hydroxy-6-hydroxymethyldihydropteridine diphosphokinase | 2-Amino-4-hydroxy-6-hydroxymethyl-7,8-dihydropteridine + ATP -> 2-Amino-4-hydroxy-6-hydroxymethyl-7,8-dihydropteridine diphosphate + AMP + H+ | cytoplasm | 2.7.6.3 | 1159033.3.1321.peg | -
5-Formethyltetrahydrofolate Cyclo-Ligase | 5-formyltetrahydrofolate(2-) + ATP -> ADP + 5,10-Methenyltetrahydrofolate + phosphate | cytoplasm | 6.3.3.2 | WP_001941739.1 or HMPREF1405_RS04810 | -
Methenyltetrahydrofolate Cyclohydrolase | H2O + 5,10-Methenyltetrahydrofolate <-> 10-Formyltetrahydrofolate + H+ | cytoplasm | 3.5.4.9 | HMPREF1405_RS07060 and HMPREF1405_RS07060 | -
formyltetrahydrofolate deformylase | 10-Formyltetrahydrofolate + H2O -> Formate + H+ + 5,6,7,8-Tetrahydrofolate | cytoplasm | 3.5.1.10 | WP_025454065.1 or HMPREF1405_RS02610 | -
Methylenetetrahydrofolate Dehydrogenase (NADP) | 5,10-Methylenetetrahydrofolate + NADP+ <-> 5,10-Methenyltetrahydrofolate + NADPH | cytoplasm | 1.5.1.5 | HMPREF1405_RS07060 and HMPREF1405_RS07060 | -
GTP 7, 8-8, 9-Dihydrolase | GTP + H2O -> Formamidopyrimidine nucleoside triphosphate | cytoplasm | 3.5.4.16 | HMPREF1405_RS10085 | -
Formamidopyrimidine Nucleoside Triphosphate 7, 8-8, 9-Dihydrolase | Formamidopyrimidine nucleoside triphosphate + H2O -> 2,5-Diaminopyrimidine nucleoside triphosphate + Formate + H+ | cytoplasm | 3.5.4.16 | HMPREF1405_RS10085 | -
GTP 7, 8-8, 9-Dihydrolase | 2,5-Diaminopyrimidine nucleoside triphosphate -> 2,5-Diamino-6-(5-triphosphoryl-3,4-trihydroxy-2-oxopentyl)- amino-4-oxopyrimidine | cytoplasm | 3.5.4.16 | HMPREF1405_RS10085 | -
2-Amino-4-Hydroxy-6- (Erythro-1, 2, 3-Trihydroxypropyl) Dihydropteridine Triphosphate 7, 8-8, 9-Dihydrolase | 7,8-dihydroneopterin 3-triphosphate(4-) + H2O -> 2,5-Diamino-6-(5-triphosphoryl-3,4-trihydroxy-2-oxopentyl)- amino-4-oxopyrimidine | cytoplasm | 3.5.4.16 | HMPREF1405_RS10085 | -
5-Methyltetrahydrofolate:NAD+ Oxidoreductase / Ec:1.5.1.20 | 5-Methyltetrahydrofolate + NAD+ <-> 2 H+ + 5,10-Methylenetetrahydrofolate + NADH | cytoplasm | 1.5.1.20 | - | -

Genes: WP_001941466.1, HMPREF1405_RS03230, 1159033.3.134_22.peg, 1159033.3.1185_21.peg, 1159033.3.137.peg, HMPREF1405_RS05770, 1159033.3.1237_13.peg, 1159033.3.78_11_19.peg, 1159033.3.207_7.peg, 1159033.3.452_7.peg, WP_001941887.1, WP_001942452.1, HMPREF1405_RS02445, WP_001941739.1, HMPREF1405_RS04810, WP_025454065.1, HMPREF1405_RS02610, 1159033.3.1321.peg, HMPREF1405_RS07060, HMPREF1405_RS10085

Subsystem: Folate metabolism